Cardiolipin Biosynthesis CL(i-13:0/14:0/18:0/21:0) (PW233107)

Organism: Homo sapiens
Category: Metabolic

Summary
Cardiolipin (CL) is an important component of the inner mitochondrial membrane where it constitutes about 20% of the total lipid composition. It is essential for the optimal function of numerous enzymes that are involved in mitochondrial energy metabolism (Wikipedia). Cardiolipin biosynthesis occurs mainly in the mitochondria, but there also exists an alternative synthesis route for CDP-diacylglycerol that takes place in the endoplasmic reticulum. This second route may supplement this pathway. All membrane-localized enzymes are coloured dark green in the image. First, dihydroxyacetone phosphate (or glycerone phosphate) from glycolysis is used by the cytosolic enzyme glycerol-3-phosphate dehydrogenase [NAD(+)] to synthesize sn-glycerol 3-phosphate. Second, the mitochondrial outer membrane enzyme glycerol-3-phosphate acyltransferase esterifies an acyl-group to the sn-1 position of sn-glycerol 3-phosphate to form 1-acyl-sn-glycerol 3-phosphate (lysophosphatidic acid or LPA). Third, the enzyme 1-acyl-sn-glycerol-3-phosphate acyltransferase converts LPA into phosphatidic acid (PA or 1,2-diacyl-sn-glycerol 3-phosphate) by esterifying an acyl-group to the sn-2 position of the glycerol backbone. PA is then transferred to the inner mitochondrial membrane to continue cardiolipin synthesis. Fourth, magnesium-dependent phosphatidate cytidylyltransferase catalyzes the conversion of PA into CDP-diacylglycerol. Fifth, CDP-diacylglycerol--glycerol-3-phosphate 3-phosphatidyltransferase synthesizes phosphatidylglycerophosphate (PGP). Sixth, phosphatidylglycerophosphatase and protein-tyrosine phosphatase dephosphorylates PGP to form phosphatidylglycerol (PG). Last, cardiolipin synthase catalyzes the synthesis of cardiolipin by transferring a phosphatidyl group from a second CDP-diacylglycerol to PG. It requires a divalent metal cation cofactor.

Reactions among these elements
1. Dihydroxyacetone phosphate + NADH => Glycerol 3-phosphate + NAD; catalyst: Glycerol-3-phosphate dehydrogenase [NAD(+)], cytoplasmic (GPD1)
2. Isotridecanoyl-CoA + Glycerol 3-phosphate => Coenzyme A + LysoPA(i-13:0/0:0); catalyst: Glycerol-3-phosphate acyltransferase (GPAM)

Proteins
Glycerol-3-phosphate dehydrogenase [NAD(+)], cytoplasmic (GPD1, P21695); 1-Acyl-sn-glycerol-3-phosphate acyltransferase epsilon (AGPAT5, Q9NUQ2); Phosphatidate cytidylyltransferase 2 (CDS2, O95674); CDP-diacylglycerol--glycerol-3-phosphate 3-phosphatidyltransferase, mitochondrial (PGS1, Q32NB8); Phosphatidylglycerophosphatase and protein-tyrosine phosphatase 1 (PTPMT1, Q8WUK0); Cardiolipin synthase (CRLS1, Q9UJA2); Glycerol-3-phosphate acyltransferase

Genes in the diagram
GPAM

Metabolites
Coenzyme A; Cytidine monophosphate; Cytidine triphosphate; Dihydroxyacetone phosphate; Glycerol 3-phosphate; Hydrogen Ion; Isotridecanoyl-CoA; LysoPA(i-13:0/0:0); NAD; NADH; PG(16:0/16:0); Phosphate; Pyrophosphate; Tetradecanoyl-CoA ; Water

References
PMID 16678169, PMID 21173190, PMID 22409430, PMID 16460752